Pentose phosphate pathway in Ureaplasma urealyticum serovar 13 str ATCC 33698
Subsystem of AGORA2 Ureaplasma urealyticum serovar 13 str ATCC 33698, a genome-scale metabolic model of Ureaplasma urealyticum serovar 13 str ATCC 33698, version 2.01. It holds 9 reactions and 11 genes.

- 2-deoxy-D-ribose 5-phosphate(2-) <=> Acetaldehyde + Glyceraldehyde 3-phosphate in the cytosol. 2-Deoxy-D-ribose-5-phosphate acetaldehyde-lyase (EC 4.1.2.4), encoded by UUR13_RS01565.
- Glyceraldehyde 3-phosphate + Sedoheptulose 7-phosphate <=> D-Erythrose 4-phosphate + D-Fructose 6-phosphate in the cytosol. Transaldolase (EC 2.2.1.2), no gene assigned.
- Sedoheptulose 1,7-bisphosphate <=> Dihydroxyacetone phosphate + D-Erythrose 4-phosphate in the cytosol. Sedoheptulose 1,7-bisphosphate D-glyceraldehyde-3-phosphate-lyase (EC 4.1.2.13), encoded by UUR13_RS01505.
- D-Erythrose 4-phosphate + D-xylulose 5-phosphate(2-) <=> D-Fructose 6-phosphate + Glyceraldehyde 3-phosphate in the cytosol. Transketolase (EC 2.2.1.1), encoded by WP_004026126.1 or UUR13_RS01560.
- alpha-D-Ribose 5-phosphate + D-xylulose 5-phosphate(2-) <=> Glyceraldehyde 3-phosphate + Sedoheptulose 7-phosphate in the cytosol. Transketolase (EC 2.2.1.1), encoded by UUR13_RS01560 or WP_004026126.1.
- ATP + Sedoheptulose 7-phosphate => ADP + H+ + Sedoheptulose 1,7-bisphosphate in the cytosol. ATPSedoheptulose 7-phosphate 1-phosphotransferase (EC 2.7.1.11), encoded by (UUR13_RS00625 or WP_004025669.1) or UUR13_RS01005.
- ATP + alpha-D-Ribose 5-phosphate <=> AMP + H+ + 5-Phospho-alpha-D-ribose 1-diphosphate in the cytosol. Phosphoribosylpyrophosphate Synthetase (EC 2.7.6.1), encoded by WP_004025552.1 or UUR13_RS00590.
- alpha-D-Ribose 5-phosphate <=> D-ribulose 5-phosphate(2-) in the cytosol. Ribose-5-Phosphate Isomerase (EC 5.3.1.6), encoded by UUR13_RS01435.
- D-ribulose 5-phosphate(2-) <=> D-xylulose 5-phosphate(2-) in the cytosol. Ribulose 5-Phosphate 3-Epimerase (EC 5.1.3.1), encoded by UUR13_RS02625.